E. coli iJR904 (bioasp/meneco-pp): tRNA charging
Organism: an organism or community that the file does not name
19 reactions.
The model file names no subsystems; reactions are grouped by the subsystem or pathway that their identifiers have in BiGG, VMH, KEGG or MetaCyc, so a group may be only a fragment of its pathway.

- ala-L + ATP C10H12N5O13P3 + TRNA(Ala) => Diphosphate + AMP C10H12N5O7P + L-Alanyl-tRNA(Ala) in the cytosol. Alanyl-tRNA synthetase (EC 6.1.1.7), no gene assigned.
- arg-L + ATP C10H12N5O13P3 + TRNA(Arg) => L-Arginyl-tRNA(Arg) + Diphosphate + AMP C10H12N5O7P in the cytosol. Arginyl-tRNA synthetase (EC 6.1.1.19), no gene assigned.
- ATP C10H12N5O13P3 + cys-L + TRNA(Cys) => Diphosphate + AMP C10H12N5O7P + L-Cysteinyl-tRNA(Cys) in the cytosol. Cysteinyl-tRNA synthetase (EC 6.1.1.15, 6.1.1.16), no gene assigned.
- ATP C10H12N5O13P3 + gln-L + TRNA(Gln) => L-Glutaminyl-tRNA(Gln) + Diphosphate + AMP C10H12N5O7P in the cytosol. Glutaminyl-tRNA synthetase (EC 6.1.1.18), no gene assigned.
- ATP C10H12N5O13P3 + Glycine + TRNA(Gly) => Glycyl-tRNA(Gly) + Diphosphate + AMP C10H12N5O7P in the cytosol. Glycyl-tRNA synthetase (EC 6.1.1.14), no gene assigned.
- ATP C10H12N5O13P3 + ile-L + TRNA(Ile) => Diphosphate + AMP C10H12N5O7P + L-Isoleucyl-tRNA(Ile) in the cytosol. Isoleucyl-tRNA synthetase (EC 6.1.1.5), no gene assigned.
- ATP C10H12N5O13P3 + leu-L + TRNA(Leu) => Diphosphate + L-Leucyl-tRNA(Leu) + AMP C10H12N5O7P in the cytosol. Leucyl-tRNA synthetase (EC 6.1.1.4), no gene assigned.
- ATP C10H12N5O13P3 + lys-L + TRNA(Lys) => L-Lysine-tRNA (Lys) + Diphosphate + AMP C10H12N5O7P in the cytosol. Lysyl-tRNA synthetase (EC 6.1.1.6), no gene assigned.
- ATP C10H12N5O13P3 + met-L + TRNA(Met) => L-Methionyl-tRNA (Met) + Diphosphate + AMP C10H12N5O7P in the cytosol. Methionyl-tRNA synthetase (EC 6.1.1.10), no gene assigned.
- 10-Formyltetrahydrofolate + L-Methionyl-tRNA (Met) => H+ + N-Formylmethionyl-tRNA + 5,6,7,8-Tetrahydrofolate in the cytosol. Methionyl-tRNA formyltransferase (EC 2.1.2.9), no gene assigned.
- ATP C10H12N5O13P3 + phe-L + TRNA(Phe) => L-Phenylalanyl-tRNA(Phe) + Diphosphate + AMP C10H12N5O7P in the cytosol. Phenylalanyl-tRNA synthetase (EC 6.1.1.20), no gene assigned.
- ATP C10H12N5O13P3 + pro-L + TRNA(Pro) => L-Prolyl-tRNA(Pro) + Diphosphate + AMP C10H12N5O7P in the cytosol. Prolyl-tRNA synthetase (EC 6.1.1.15), no gene assigned.
- ATP C10H12N5O13P3 + ser-L + TRNA(Ser) => L-Seryl-tRNA(Ser) + Diphosphate + AMP C10H12N5O7P in the cytosol. Seryl-tRNA synthetase (EC 6.1.1.11), no gene assigned.
- ATP C10H12N5O13P3 + ser-L + TRNA(SeCys) => sertrna(sec) + Diphosphate + AMP C10H12N5O7P in the cytosol. Seryl-tRNA synthetase (selenocystein) (EC 6.1.1.11), no gene assigned.
- Selenophosphate + sertrna(sec) => H+ + L-Selenocysteinyl-tRNA(Sec) + Phosphate in the cytosol. Selenocysteine synthase (EC 2.9.1.1), no gene assigned.
- ATP C10H12N5O13P3 + thr-L + TRNA(Thr) => L-Threonyl-tRNA(Thr) + Diphosphate + AMP C10H12N5O7P in the cytosol. Threonyl-tRNA synthetase (EC 6.1.1.3), no gene assigned.
- ATP C10H12N5O13P3 + TRNA(Trp) + trp-L => L-Tryptophanyl-tRNA(Trp) + Diphosphate + AMP C10H12N5O7P in the cytosol. Tryptophanyl-tRNA synthetase (EC 6.1.1.2), no gene assigned.
- ATP C10H12N5O13P3 + TRNA(Tyr) + tyr-L => L-Tyrosyl-tRNA(Tyr) + Diphosphate + AMP C10H12N5O7P in the cytosol. Tyrosyl-tRNA synthetase (EC 6.1.1.1), no gene assigned.
- ATP C10H12N5O13P3 + TRNA(Val) + val-L => L-Valyl-tRNA(Val) + Diphosphate + AMP C10H12N5O7P in the cytosol. Valyl-tRNA synthetase (EC 6.1.1.9), no gene assigned.